Citrate cycle (TCA cycle) in Bacteroides stercoris ATCC 43183
Subsystem of 449673.7 (emmamglass/ProbioticsAndWomensHealth), a genome-scale metabolic model of Bacteroides stercoris ATCC 43183. It holds 9 reactions and 13 genes.
The model file names no subsystems; reactions are grouped by the subsystem or pathway that their identifiers have in BiGG, VMH, KEGG or MetaCyc, so a group may be only a fragment of its pathway.
The model names genes by KEGG entries, such as bun:Bun01g_18980. These are probably homologs, not this organism's own genes.

reaction | equation | compartment | EC | gene rule | PMID
rxn28116_c: Pyruvic Carboxylase | Pyruvate + H2CO3 + ATP → Oxaloacetate + ADP + Phosphate + H+ | cytosol | 6.4.1.1 | bun:Bun01g_18980 or bcel:BcellWH2_00623 or crx:CRECT_0496 | -
rxn34245_c: Malate Dehydrogenase (Nad) | NAD + L-Malate ⇌ NADH + Oxaloacetate + H+ | cytosol | 1.1.1.299, 1.1.1.37 | bun:Bun01g_02910 or bun:Bun01g_01180 | -
rxn34204_c: Citrate Synthase | H2O + Acetyl-CoA + Oxaloacetate → CoA + H+ + Citrate | cytosol | 2.3.3.1, 2.3.3.16, 2.3.3.3 | bun:Bun01g_37700 | -
rxn33231_c: Aconitate Hydratase | Citrate ⇌ H2O + cis-Aconitate | cytosol | 4.2.1.3, 4.2.1.4 | bis:DXK01_022200 | -
rxn34304_c: Aconitate Hydratase, Cytoplasmic, Putative / Citrate Hydro-Lyase/Aconitase, Putative | cis-Aconitate + H2O ⇌ Isocitrate | cytosol | 4.2.1.3 | bis:DXK01_022200 | -
rxn32171_c: Isocitrate:Nadp+ Oxidoreductase | Isocitrate + NADP ⇌ NADPH + H+ + Oxalosuccinate | cytosol | 1.1.1.42 | bun:Bun01g_37710 | -
rxn25051_c: IDH (ambiguous) | Oxalosuccinate + H+ → CO2 + 2-Oxoglutarate | cytosol | 1.1.1.42, 4.1.1.- | bun:Bun01g_37710 | -
rxn33856_c: Fumarate Hydratase | L-Malate ⇌ H2O + Fumarate | cytosol | 4.2.1.2 | bhl:Bache_1195 | -
rxn30643_c: Complex_II | Succinate + Q ⇌ QH2 + Fumarate | cytosol | 1.3.5.1 | bhl:Bache_0807 or caba:SBC2_75270 or bun:Bun01g_06440 or bun:Bun01g_06430 | -